425941.89 (emmamglass/ProbioticsAndWomensHealth): Selenocompound metabolism
Organism: Hoylesella nanceiensis
5 reactions and 16 genes.
The model file names no subsystems; reactions are grouped by the subsystem or pathway that their identifiers have in BiGG, VMH, KEGG or MetaCyc, so a group may be only a fragment of its pathway.
Gene identifiers with a prefix, such as apb:SAR116_1532, appear to be sequence matches in KEGG and can belong to other species.

1. ATP:selenate adenylyltransferase (rxn23129_c), EC 2.7.7.4
   Selenate + ATP <=> PPi + Adenylylselenate  (cytosol)
   Genes: apb:SAR116_1532 or bbt:BBta_6984 or fte:Fluta_3921 or aar:Acear_2132 or aol:S58_11700 or lhk:LHK_01695 or rpa:RPA0753 or gur:Gura_3828

2. Hydrogen selenide:NADP+ oxidoreductase (rxn32752_c), EC 1.8.1.-, 1.8.1.9
   Selenite + 3 NADPH + 4 H+ <=> Selenide + 3 H2O + 3 NADP  (cytosol)
   Genes: pro:HMPREF0669_00150 or mfj:MFLOJ_11190 or mhad:B586_13235 or mll:B1R94_15795 or tnr:Thena_0898 or msal:DSM43276_02439

3. methaneselenol:NADP+ oxidoreductase (rxn16213_c), EC 1.8.1.9
   Methylselenic acid + 2 NADPH + 3 H+ <=> Methaneselenol + 2 H2O + 2 NADP  (cytosol)
   Genes: pro:HMPREF0669_00150 or mfj:MFLOJ_11190 or mhad:B586_13235 or mll:B1R94_15795 or tnr:Thena_0898 or msal:DSM43276_02439

4. Selenomethionine methanethiol-lyase (deaminating) (rxn03263_c), EC 4.4.1.1, 4.4.1.11
   Selenomethionine + H2O <=> Methaneselenol + NH3 + 2-Oxobutyrate  (cytosol)
   Genes: cbi:CLJ_B0032

5. 5-methyltetrahydropteroyltri-L-glutamate:L-selenohomocysteine Se-methyltransferase (rxn16206_c), EC 2.1.1.13, 2.1.1.14
   5-Methyltetrahydropteroyltri-L-glutamate + Selenohomocysteine <=> Tetrahydropteroyltri-L-glutamate + Selenomethionine  (cytosol)
   Genes: daa:AKL17_2636

Genes: apb:SAR116_1532, bbt:BBta_6984, fte:Fluta_3921, aar:Acear_2132, aol:S58_11700, lhk:LHK_01695, rpa:RPA0753, gur:Gura_3828, pro:HMPREF0669_00150, mfj:MFLOJ_11190, mhad:B586_13235, mll:B1R94_15795, tnr:Thena_0898, msal:DSM43276_02439, cbi:CLJ_B0032, daa:AKL17_2636